One subsystem of lane122s000606_bin.2.s (franciscozorrilla/soil_auxo), a genome-scale metabolic model of an organism or community that the file does not name: 10 reactions and 10 genes.
The model file names no subsystems; reactions are grouped by the subsystem or pathway that their identifiers have in BiGG, VMH, KEGG or MetaCyc, so a group may be only a fragment of its pathway.

1. Aldehyde dehydrogenase  propanal  NAD
   H2O + NAD+ + Propanal -> 2 H+ + NADH + Propionate (n-C3:0)  (cytosol)
   Genes: NODE_96_length_7012_cov_0_745350_4

2. Aldehyde dehydrogenase  aminoacetaldehyde  NAD
   Aminoacetaldehyde C2H5NO + H2O + NAD+ -> Glycine + 2 H+ + NADH  (cytosol)
   Genes: NODE_96_length_7012_cov_0_745350_4

3. Aldehyde dehydrogenase  hexanal  NAD, EC 1.2.1.3, 1.2.1.36, 1.2.1.48, 1.2.1.5
   H2O + Hexanal + NAD+ -> 2 H+ + Hexanoate (n-C6:0) + NADH  (cytosol)
   Genes: NODE_96_length_7012_cov_0_745350_4

4. Arabinose reductase, EC 1.1.1.2, 1.1.1.21
   L-Arabinose + H+ + NADPH <-> L Arabinitol + NADP+  (cytosol)
   Genes: NODE_139_length_6052_cov_1_805523_1 or NODE_209_length_4909_cov_1_518419_5

5. FORAMD, EC 3.5.1.49
   Formamide + H2O -> Formate + Ammonium  (cytosol)
   Genes: NODE_102_length_6806_cov_1_618071_2 or NODE_115_length_6484_cov_1_785079_4

6. Glyoxalate carboligase, EC 4.1.1.47
   2 Glyoxylate + H+ -> 2 Hydroxy 3 oxopropanoate + CO2  (cytosol)

7. 2 hydroxy 3 oxopropionate reductase  NAD, EC 1.1.1.60
   (R)-Glycerate + NAD+ <-> 2 Hydroxy 3 oxopropanoate + H+ + NADH  (cytosol)
   Genes: NODE_1047_length_1491_cov_2_157001_1

8. Inositol catabolic reactions  lumped
   2-Inosose + ATP -> ADP + Dihydroxyacetone phosphate + 2 H+ + Malonate semialdehyde  (cytosol)
   Genes: NODE_105_length_6754_cov_1_155609_7 and NODE_7_length_14915_cov_1_795121_7

9. Maltodextrin glucosidase  dextrin
   Dextrin + 2 H2O -> 2 D-Glucose  (cytosol)
   Genes: NODE_965_length_1616_cov_0_912281_1

10. Tartrate decarboxylase, EC 4.1.1.73
   H+ + L-tartrate -> CO2 + (R)-Glycerate  (cytosol)
   Genes: NODE_31_length_10587_cov_1_520266_6

Genes: NODE_96_length_7012_cov_0_745350_4, NODE_139_length_6052_cov_1_805523_1, NODE_209_length_4909_cov_1_518419_5, NODE_102_length_6806_cov_1_618071_2, NODE_115_length_6484_cov_1_785079_4, NODE_1047_length_1491_cov_2_157001_1, NODE_105_length_6754_cov_1_155609_7, NODE_7_length_14915_cov_1_795121_7, NODE_965_length_1616_cov_0_912281_1, NODE_31_length_10587_cov_1_520266_6

Subsystem: Carbohydrates and related molecules